One subsystem of MAGs_co_8030 (ParkinsonLab/ChickenGIT_modeling), a genome-scale metabolic model of an organism or community that the file does not name: 4 reactions and 3 genes.

1. ATP phosphohydrolase (protein-secreting), EC 7.6.2.2, 3.6.3.44
   H2O + ATP => H+ + ADP + Phosphate  (cytosol)
   Genes: MAGs_co_8030_fna45_4807_6555 or MAGs_co_8030_fna10_6976_5552
   KEGG R00086; MetaNetX MNXR96131

2. UDP-N-acetyl-D-glucosamine 2-epimerase, EC 5.1.3.14
   H2O + UDP-N-acetylglucosamine => UDP + N-Acetyl-D-mannosamine  (cytosol)
   Genes: MAGs_co_8030_fna10_11499_12578
   KEGG R00414; MetaNetX MNXR105025

3. UDP-N-acetyl-D-glucosamine 2-epimerase, EC 5.1.3.14
   UDP-N-acetylglucosamine <=> UDP-N-acetyl-D-mannosamine  (cytosol)
   Genes: MAGs_co_8030_fna10_11499_12578
   MetaNetX MNXR105024

4. N-acetyl-D-mannosamine N-acetylmannosaminohydrolase, EC 5.1.3.14
   H2O + UDP-N-acetyl-D-mannosamine => UDP + N-Acetyl-D-mannosamine  (cytosol)
   Genes: MAGs_co_8030_fna10_11499_12578
   MetaNetX MNXR107680

Subsystem: poly(3-O-beta-D-glucopyranosyl-N-acetylgalactosamine 1-phosphate) wall teichoic acid biosynthesis